A KEGG organism pathway
Organism: Amycolatopsis sp. TNS106 (Prokaryotes > Bacteria > Actinomycetota > Amycolatopsis)
The steps and any description are KEGG's general ones. This genome's genes are matched to them by orthology.
Only part of this genome's gene assignments is listed here.

Reaction sequence 1 (genes listed for only part of it)
1. Octanoyl-[acp] => [Lipoyl-carrier protein E2]-N6-octanoyl-L-lysine. Reaction R12427.
2. [Lipoyl-carrier protein E2]-N6-octanoyl-L-lysine => Enzyme N6-(dihydrolipoyl)lysine. [Lipoyl-carrier protein E2]-N6-octanoyl-L-lysine + [Fe-S] cluster scaffold protein carrying a [4Fe-4S]2+ cluster + 2 S-Adenosyl-L-methionine + 2 Reduced [2Fe-2S] ferredoxin + 8 H+ <=> Enzyme N6-(dihydrolipoyl)lysine + [Fe-S] cluster scaffold protein + 2 Hydrogen sulfide + 4 Fe2+ + 2 L-Methionine + 2 5'-Deoxyadenosine + 2 Oxidized [2Fe-2S] ferredoxin (R12423, EC 2.8.1.8). Catalysed by lipoyl synthase: lipA (CVV72_39015), lipA (CVV72_40465).
3. From the substrate of step 1: Octanoyl-[acp] => [Glycine cleavage system H]-N6-octanoyl-L-lysine. Reaction R12428.
4. [Glycine cleavage system H]-N6-octanoyl-L-lysine => Dihydrolipoylprotein. [Glycine cleavage system H]-N6-octanoyl-L-lysine + [Fe-S] cluster scaffold protein carrying a [4Fe-4S]2+ cluster + 2 S-Adenosyl-L-methionine + 2 Reduced [2Fe-2S] ferredoxin + 8 H+ <=> Dihydrolipoylprotein + [Fe-S] cluster scaffold protein + 2 Hydrogen sulfide + 4 Fe2+ + 2 L-Methionine + 2 5'-Deoxyadenosine + 2 Oxidized [2Fe-2S] ferredoxin (R12424, EC 2.8.1.8). Catalysed by lipoyl synthase: lipA.

Reaction sequence 2 (genes listed for only part of it)
1. Sulfur-carrier protein => Adenylyl-[sulfur-carrier protein]. Reaction R07459.
2. Adenylyl-[sulfur-carrier protein] => Thiocarboxy-[sulfur-carrier protein]. Reaction R07461.
3. New starting compound: Glycine => Iminoglycine. Glycine + Oxygen <=> Iminoglycine + Hydrogen peroxide (R07463, EC 1.4.3.19). Catalysed by glycine oxidase: thiO (CVV72_32870).
4. 1-Deoxy-D-xylulose 5-phosphate + Iminoglycine + Thiocarboxy-[sulfur-carrier protein] => 2-[(2R,5Z)-2-Carboxy-4-methylthiazol-5(2H)-ylidene]ethyl phosphate. 1-Deoxy-D-xylulose 5-phosphate + Iminoglycine + Thiocarboxy-[sulfur-carrier protein] <=> 2-[(2R,5Z)-2-Carboxy-4-methylthiazol-5(2H)-ylidene]ethyl phosphate + Sulfur-carrier protein + 2 H2O (R10247, EC 2.8.1.10). Catalysed by thiazole synthase: thiG (CVV72_32880).
5. 2-[(2R,5Z)-2-Carboxy-4-methylthiazol-5(2H)-ylidene]ethyl phosphate => 2-(2-Carboxy-4-methylthiazol-5-yl)ethyl phosphate. Reaction R09977.
6. New starting compound: Aminoimidazole ribotide => 4-Amino-2-methyl-5-(phosphooxymethyl)pyrimidine. Aminoimidazole ribotide + S-Adenosyl-L-methionine <=> 4-Amino-2-methyl-5-(phosphooxymethyl)pyrimidine + 5'-Deoxyadenosine + L-Methionine + Formate + CO (R03472, EC 4.1.99.17). Catalysed by phosphomethylpyrimidine synthase: CVV72_32920.
7. 4-Amino-2-methyl-5-(phosphooxymethyl)pyrimidine => 4-Amino-5-hydroxymethyl-2-methylpyrimidine diphosphate. ATP + 4-Amino-2-methyl-5-(phosphooxymethyl)pyrimidine <=> ADP + 4-Amino-5-hydroxymethyl-2-methylpyrimidine diphosphate (R04509, EC 2.7.4.7). Catalysed by hydroxymethylpyrimidine/phosphomethylpyrimidine kinase: thiD (CVV72_32895), thiD (CVV72_32915).
8. 4-Amino-5-hydroxymethyl-2-methylpyrimidine diphosphate + 2-(2-Carboxy-4-methylthiazol-5-yl)ethyl phosphate => Thiamin monophosphate. Reaction R10712.
9. Thiamin monophosphate => Thiamin diphosphate. ATP + Thiamin monophosphate <=> ADP + Thiamin diphosphate (R00617, EC 2.7.4.16). Catalysed by thiamine-monophosphate kinase: CVV72_14535.

Further reactions
  Uroporphyrinogen III => Precorrin 2. 2 S-Adenosyl-L-methionine + Uroporphyrinogen III <=> 2 S-Adenosyl-L-homocysteine + Precorrin 2 (R03194, EC 2.1.1.107). Catalysed by uroporphyrin-III C-methyltransferase / precorrin-2 dehydrogenase / sirohydrochlorin ferrochelatase: cobA (CVV72_09900).
  Precorrin 2 => Sirohydrochlorin. Precorrin 2 + NAD+ <=> Sirohydrochlorin + NADH + H+ (R03947, EC 1.3.1.76). Catalysed by uroporphyrin-III C-methyltransferase / precorrin-2 dehydrogenase / sirohydrochlorin ferrochelatase: cobA.
  Cobalt-sirohydrochlorin => Cobalt-factor III. Cobalt-sirohydrochlorin + S-Adenosyl-L-methionine <=> Cobalt-factor III + S-Adenosyl-L-homocysteine (R05808, EC 2.1.1.151). Catalysed by precorrin-2 C20-methyltransferase / precorrin-3B C17-methyltransferase: CVV72_20790.
  Cobalt-precorrin 4 => Cobalt-precorrin 5A. Cobalt-precorrin 4 + S-Adenosyl-L-methionine <=> Cobalt-precorrin 5A + S-Adenosyl-L-homocysteine (R05810, EC 2.1.1.271). Catalysed by precorrin-4/cobalt-precorrin-4 C11-methyltransferase: cobM (CVV72_20765).
  Isochorismate => 2-Succinyl-5-enolpyruvyl-6-hydroxy-3-cyclohexene-1-carboxylate. Isochorismate + 2-Oxoglutarate <=> 2-Succinyl-5-enolpyruvyl-6-hydroxy-3-cyclohexene-1-carboxylate + CO2 (R08165, EC 2.2.1.9). Catalysed by 2-succinyl-5-enolpyruvyl-6-hydroxy-3-cyclohexene-1-carboxylate synthase: CVV72_26305.
  Precorrin 2 => Precorrin 3A. S-Adenosyl-L-methionine + Precorrin 2 <=> S-Adenosyl-L-homocysteine + Precorrin 3A + H+ (R03948, EC 2.1.1.130). Catalysed by precorrin-2 C20-methyltransferase / precorrin-3B C17-methyltransferase: CVV72_20790.
  Precorrin 3B => Precorrin 4. S-Adenosyl-L-methionine + Precorrin 3B <=> S-Adenosyl-L-homocysteine + Precorrin 4 (R05180, EC 2.1.1.131). Catalysed by precorrin-2 C20-methyltransferase / precorrin-3B C17-methyltransferase: CVV72_20790.
  Precorrin 4 => Precorrin 5. S-Adenosyl-L-methionine + Precorrin 4 <=> S-Adenosyl-L-homocysteine + Precorrin 5 (R05181, EC 2.1.1.133). Catalysed by precorrin-4/cobalt-precorrin-4 C11-methyltransferase: cobM.
  Protoporphyrinogen IX => Protoporphyrin. Protoporphyrinogen IX + 3 Oxygen <=> Protoporphyrin + 3 Hydrogen peroxide (R03222, EC 1.3.3.4). Catalysed by protoporphyrinogen/coproporphyrinogen III oxidase: hemG (CVV72_15950).
  3-Ketoglutaryl-[acp] methyl ester => 3-Hydroxyglutaryl-[acp] methyl ester. 3-Ketoglutaryl-[acp] methyl ester + NADPH + H+ <=> 3-Hydroxyglutaryl-[acp] methyl ester + NADP+ (R10116, EC 1.1.1.100). Catalysed by 3-oxoacyl-[acyl-carrier protein] reductase: CVV72_27900, CVV72_29210.
  3-Ketopimeloyl-[acp] methyl ester => 3-Hydroxypimeloyl-[acp] methyl ester. 3-Ketopimeloyl-[acp] methyl ester + NADPH + H+ <=> 3-Hydroxypimeloyl-[acp] methyl ester + NADP+ (R10120, EC 1.1.1.100). Catalysed by 3-oxoacyl-[acyl-carrier protein] reductase: CVV72_27900, CVV72_29210.
  Cob(II)yrinate a,c diamide => Adenosyl cobyrinate a,c diamide. 2 ATP + 2 Cob(II)yrinate a,c diamide + [Reduced NADPH---hemoprotein reductase] <=> 2 Triphosphate + 2 Adenosyl cobyrinate a,c diamide + [Oxidized NADPH---hemoprotein reductase] (R12184, EC 2.5.1.17). Catalysed by cob(I)alamin adenosyltransferase: cobO (CVV72_20750).
  Dimethylbenzimidazole => N1-(5-Phospho-alpha-D-ribosyl)-5,6-dimethylbenzimidazole. Nicotinate D-ribonucleotide + Dimethylbenzimidazole <=> Nicotinate + N1-(5-Phospho-alpha-D-ribosyl)-5,6-dimethylbenzimidazole + H+ (R04148, EC 2.4.2.21). Catalysed by nicotinate-nucleotide--dimethylbenzimidazole phosphoribosyltransferase: cobT (CVV72_20720), cobT (CVV72_40705).
  N1-(5-Phospho-alpha-D-ribosyl)-5,6-dimethylbenzimidazole => alpha-Ribazole. N1-(5-Phospho-alpha-D-ribosyl)-5,6-dimethylbenzimidazole + H2O <=> alpha-Ribazole + Orthophosphate (R04594, EC 3.1.3.73). Catalysed by ribonuclease H / adenosylcobalamin/alpha-ribazole phosphatase: CVV72_23100.
  Coproporphyrinogen III => Coproporphyrin III. Coproporphyrinogen III + 3 Oxygen <=> Coproporphyrin III + 3 Hydrogen peroxide (R04178, EC 1.3.3.15). Catalysed by protoporphyrinogen/coproporphyrinogen III oxidase: hemG.
  L-Tryptophan => L-Formylkynurenine. L-Tryptophan + Oxygen <=> L-Formylkynurenine (R00678, EC 1.13.11.11). Catalysed by tryptophan 2,3-dioxygenase: CVV72_40560.
  Quinolinate => Nicotinate D-ribonucleotide. Nicotinate D-ribonucleotide + Diphosphate + CO2 <=> Quinolinate + 5-Phospho-alpha-D-ribose 1-diphosphate (R03348, EC 2.4.2.19). Catalysed by nicotinate-nucleotide pyrophosphorylase (carboxylating): CVV72_00130.
  Sirohydrochlorin => Siroheme. Siroheme + 2 H+ <=> Fe2+ + Sirohydrochlorin (R02864, EC 4.99.1.4). Catalysed by uroporphyrin-III C-methyltransferase / precorrin-2 dehydrogenase / sirohydrochlorin ferrochelatase: cobA.
  7,8-Dihydroneopterin => 6-(Hydroxymethyl)-7,8-dihydropterin. 7,8-Dihydroneopterin <=> Glycolaldehyde + 6-(Hydroxymethyl)-7,8-dihydropterin (R03504, EC 4.1.2.25). Catalysed by 7,8-dihydroneopterin aldolase/epimerase/oxygenase: folB (CVV72_31965).
  6-(Hydroxymethyl)-7,8-dihydropterin => Dihydropteroate. 6-(Hydroxymethyl)-7,8-dihydropterin + 4-Aminobenzoate <=> Dihydropteroate + H2O (R03066, EC 2.5.1.15). Catalysed by dihydropteroate synthase: folP (CVV72_31960).
  6-Hydroxymethyl-7,8-dihydropterin diphosphate => Dihydropteroate. 6-Hydroxymethyl-7,8-dihydropterin diphosphate + 4-Aminobenzoate <=> Diphosphate + Dihydropteroate (R03067, EC 2.5.1.15). Catalysed by dihydropteroate synthase: folP.
  UDP-glucose => UDP-glucuronate. UDP-glucose + H2O + 2 NAD+ <=> UDP-glucuronate + 2 NADH + 2 H+ (R00286, EC 1.1.1.22). Catalysed by UDPglucose 6-dehydrogenase: CVV72_28475.
  2-Oxo-3-hydroxy-4-phosphobutanoate <=> O-Phospho-4-hydroxy-L-threonine. O-Phospho-4-hydroxy-L-threonine + 2-Oxoglutarate <=> 2-Oxo-3-hydroxy-4-phosphobutanoate + L-Glutamate (R05085, EC 2.6.1.52). Catalysed by phosphoserine aminotransferase: CVV72_33460.
  Pyridoxine phosphate => Pyridoxal phosphate. Pyridoxine phosphate + Oxygen <=> Hydrogen peroxide + Pyridoxal phosphate (R00278, EC 1.4.3.5). Catalysed by pyridoxamine 5'-phosphate oxidase: pdxH (CVV72_28895), pdxH (CVV72_33615).
  3-Methyl-2-oxobutanoic acid => 2-Dehydropantoate. 5,10-Methylenetetrahydrofolate + 3-Methyl-2-oxobutanoic acid + H2O <=> Tetrahydrofolate + 2-Dehydropantoate (R01226, EC 2.1.2.11). Catalysed by 3-methyl-2-oxobutanoate hydroxymethyltransferase: panB (CVV72_22905).
  Pantetheine 4'-phosphate => Dephospho-CoA. ATP + Pantetheine 4'-phosphate <=> Diphosphate + Dephospho-CoA (R03035, EC 2.7.7.3). Catalysed by pantetheine-phosphate adenylyltransferase: CVV72_38870.
  Thiamin monophosphate => Thiamine. Thiamin monophosphate + H2O <=> Thiamine + Orthophosphate (R02135, EC 3.1.3.1). Catalysed by alkaline phosphatase: CVV72_01025.
  L-Glutamine => Carbamoyl phosphate. 2 ATP + L-Glutamine + HCO3- + H2O <=> 2 ADP + Orthophosphate + L-Glutamate + Carbamoyl phosphate (R00575, EC 6.3.5.5). Catalysed by carbamoyl-phosphate synthase large subunit: carB (CVV72_15395).
  Orotidine 5'-phosphate => UMP. Orotidine 5'-phosphate <=> UMP + CO2 (R00965, EC 4.1.1.23). Catalysed by orotidine-5'-phosphate decarboxylase: pyrF (CVV72_15390).
  (2S)-2-Phospholactate => (2S)-Lactyl-2-diphospho-5'-guanosine. (2S)-2-Phospholactate + GTP <=> (2S)-Lactyl-2-diphospho-5'-guanosine + Diphosphate (R09397, EC 2.7.7.68). Catalysed by 2-phospho-L-lactate/phosphoenolpyruvate guanylyltransferase: cofC (CVV72_38590).
  (2S)-Lactyl-2-diphospho-5'-guanosine + 7,8-Didemethyl-8-hydroxy-5-deazariboflavin => Coenzyme F420-0. 7,8-Didemethyl-8-hydroxy-5-deazariboflavin + (2S)-Lactyl-2-diphospho-5'-guanosine <=> Coenzyme F420-0 + GMP (R09398, EC 2.7.8.28). Catalysed by LPPG:FO 2-phospho-L-lactate transferase: CVV72_23875.
  Pimeloyl-[acyl-carrier protein] => 8-Amino-7-oxononanoate. Pimeloyl-[acyl-carrier protein] + L-Alanine <=> 8-Amino-7-oxononanoate + Acyl-carrier protein + CO2 (R10124, EC 2.3.1.47). Catalysed by 8-amino-7-oxononanoate synthase: CVV72_40045.
  Pimeloyl-CoA => 8-Amino-7-oxononanoate. Pimeloyl-CoA + L-Alanine <=> 8-Amino-7-oxononanoate + CoA + CO2 (R03210, EC 2.3.1.47). Catalysed by 8-amino-7-oxononanoate synthase: CVV72_40045.
  L-Aspartate => beta-Alanine. L-Aspartate <=> beta-Alanine + CO2 (R00489, EC 4.1.1.11). Catalysed by aspartate 1-decarboxylase: CVV72_32005.
  (8S)-3',8-Cyclo-7,8-dihydroguanosine 5'-triphosphate => Precursor Z. (8S)-3',8-Cyclo-7,8-dihydroguanosine 5'-triphosphate + H2O <=> Precursor Z + Diphosphate (R11372, EC 4.6.1.17). Catalysed by cyclic pyranopterin monophosphate synthase: moaC (CVV72_33160).
  7,8-Dihydroneopterin 3'-triphosphate => 7,8-Dihydroneopterin. 7,8-Dihydroneopterin 3'-triphosphate + 3 H2O <=> 7,8-Dihydroneopterin + 3 Orthophosphate (R04620, EC 3.1.3.1). Catalysed by alkaline phosphatase: CVV72_01025; alkaline phosphatase D: CVV72_20990, CVV72_39910.
  Chorismate => 4-Amino-4-deoxychorismate. Chorismate + L-Glutamine <=> 4-Amino-4-deoxychorismate + L-Glutamate (R01716, EC 2.6.1.85). Catalysed by para-aminobenzoate synthetase component II: CVV72_28790; para-aminobenzoate synthetase component I: pabB (CVV72_34530).
  4-Amino-4-deoxychorismate => 4-Aminobenzoate. 4-Amino-4-deoxychorismate <=> 4-Aminobenzoate + Pyruvate (R05553, EC 4.1.3.38). Catalysed by 4-amino-4-deoxychorismate lyase: CVV72_30765.
  Phylloquinone => Phylloquinol. Phylloquinone + NADH + H+ <=> Phylloquinol + NAD+ (R03816, EC 1.6.5.2). Catalysed by NAD(P)H dehydrogenase (quinone): CVV72_24190.
  Heme => Heme O. Heme + H2O + trans,trans-Farnesyl diphosphate <=> Heme O + Diphosphate (R07411, EC 2.5.1.141). Catalysed by heme o synthase: CVV72_15130.
  GTP => 7,8-Dihydroneopterin 3'-triphosphate. GTP + H2O <=> 7,8-Dihydroneopterin 3'-triphosphate + Formate (R00424, EC 3.5.4.16). Catalysed by GTP cyclohydrolase IA: folE (CVV72_06590), folE (CVV72_31955).
  Menaquinone => Menaquinol. Menaquinone + H+ + NADH <=> Menaquinol + NAD+ (R02964, EC 1.6.5.2). Catalysed by NAD(P)H dehydrogenase (quinone): CVV72_24190.
  4-Amino-5-hydroxymethyl-2-methylpyrimidine => 4-Amino-2-methyl-5-(phosphooxymethyl)pyrimidine. ATP + 4-Amino-5-hydroxymethyl-2-methylpyrimidine <=> ADP + 4-Amino-2-methyl-5-(phosphooxymethyl)pyrimidine (R03471, EC 2.7.1.49). Catalysed by hydroxymethylpyrimidine/phosphomethylpyrimidine kinase: thiD.
  Enzyme N6-(dihydrolipoyl)lysine <=> Enzyme N6-(lipoyl)lysine. Enzyme N6-(dihydrolipoyl)lysine + NAD+ <=> Enzyme N6-(lipoyl)lysine + NADH + H+ (R07618, EC 1.8.1.4). Catalysed by dihydrolipoyl dehydrogenase: lpdA (CVV72_20230), lpdA (CVV72_40520).
  Cob(I)alamin => Cobamide coenzyme. ATP + Cob(I)alamin <=> Triphosphate + Cobamide coenzyme (R01492, EC 2.5.1.17). Catalysed by cob(I)alamin adenosyltransferase: cobO.
  Reduced FMN => Dimethylbenzimidazole. Reduced FMN + Oxygen <=> Dimethylbenzimidazole + D-Erythrose 4-phosphate + H2O (R09083, EC 1.13.11.79). Catalysed by 5,6-dimethylbenzimidazole synthase: bluB (CVV72_04580).

Other genes on the map
  folK (CVV72_31970): 2-amino-4-hydroxy-6-hydroxymethyldihydropteridine diphosphokinase [K00950; EC 2.7.6.3]

The pathway described above: Biosynthesis of cofactors - Amycolatopsis sp. TNS106
KEGG pathway amys01240
Class: Pathway map

Modules complete in this genome
  Coenzyme A biosynthesis, pantothenate => CoA (M00120)
  Cobalamin biosynthesis, cobyrinate a,c-diamide => cobalamin (M00122)
  Biotin biosynthesis, pimeloyl-ACP/CoA => biotin (M00123)
  Lipoic acid biosynthesis, plants and bacteria, octanoyl-ACP => dihydrolipoyl-E2/H (M00881)
